Brassinosteroid biosynthesis in Shewanella baltica (strain OS185)
Subsystem of Path2Models BMID000000141705, a genome-scale metabolic model of Shewanella baltica (strain OS185). It holds 1 reaction and 1 gene.
The model assigns no subsystems; reactions are grouped by the KEGG pathway of their KEGG reaction, so a group may be only a fragment of its pathway. Arrows are two-way because the pipeline did not curate directions.

1. 3-beta-hydroxysteroid dehydrogenase, EC 1.1.1.-, 1.1.1.145
   H(+) + NADH(2-) + campest-4-en-3-one ⇌ campest-4-en-3beta-ol + NAD(+)  (intracellular)
   Genes: MetaCyc_GJ99_1585_MONOMER